One subsystem of blankName (bioengtaltech/eciYali5-GEM), a genome-scale metabolic model of Yarrowia lipolytica CLIB122: 19 reactions and 21 genes.

- UDP-D-glucose + D-glucose 6-phosphate + 1.55976 prot_O74932 + 3.42708 prot_Q6C3Z3 + 2.65571 prot_Q6C939 -> H+_p+1 + UDP + alpha,alpha-trehalose 6-phosphate in the cytoplasm. alpha,alpha-trehalose-phosphate synthase (UDP-forming), encoded by YALI0D14476g and YALI0E14685g and YALI0E31086g.
- alpha,alpha-trehalose 6-phosphate + H2O + 2.62011 prot_Q6C939 -> trehalose + phosphate in the cytoplasm. trehalose-phosphatase, encoded by YALI0D14476g.
- trehalose + H2O + 0.121966 prot_Q6C8Z4 -> 2 D-glucose in the cytoplasm. alpha,alpha-trehalase, encoded by YALI0D15598g.
- H2O [extracellular] + (1-3)-beta-D-glucan [extracellular] + 0.0854122 prot_Q12725 [cytoplasm] -> D-glucose [extracellular]. exo-1,3-beta-glucan glucohydrase, encoded by YALI0F05390g.
- H2O [extracellular] + (1-3)-beta-D-glucan [extracellular] + 0.0604423 prot_Q6CFU7 [cytoplasm] -> D-glucose [extracellular]. exo-1,3-beta-glucan glucohydrase, encoded by YALI0B03564g.
- H2O [extracellular] + (1-3)-beta-D-glucan [extracellular] + 0.0341459 prot_Q6CHM5 [cytoplasm] -> D-glucose [extracellular]. exo-1,3-beta-glucan glucohydrase, encoded by YALI0A07142g.
- H2O [extracellular] + (1-3)-beta-D-glucan [extracellular] + 0.0348735 prot_Q6CC66 [cytoplasm] -> D-glucose [extracellular]. exo-1,3-beta-glucan glucohydrase, encoded by YALI0C12056g.
- H2O [extracellular] + (1-3)-beta-D-glucan [extracellular] + 0.0410885 prot_Q6CE74 [cytoplasm] -> D-glucose [extracellular]. exo-1,3-beta-glucan glucohydrase, encoded by YALI0B17996g.
- H2O [extracellular] + (1-3)-beta-D-glucan [extracellular] + 0.0433511 prot_Q6C3K1 [cytoplasm] -> D-glucose [extracellular]. exo-1,3-beta-glucan glucohydrase, encoded by YALI0E34155g.
- UDP-D-glucose + H2O + 0.62671 prot_Q6C181 + 0.481073 prot_Q6CB89 -> H+_p+1 + UDP + glycogen in the cytoplasm. glycogen (starch) synthase, encoded by YALI0C21065g and YALI0F18502g.
- H2O + glycogen + 7.1033 prot_Q6CGI3 -> D-glucose in the cytoplasm. glucan 1,4-alpha-glucosidase, encoded by YALI0A19074g.
- phosphate + glycogen + 0.560677 prot_Q6C2Y0 -> D-glucose 1-phosphate in the cytoplasm. glycogen phosphorylase, encoded by YALI0F04169g.
- UDP-D-glucose + H2O + 3.18385 prot_Q6C181 + 1.61813 prot_Q6C2D8 -> H+_p+1 + UDP + glycogen in the cytoplasm. glycogen (starch) synthase, encoded by YALI0F08723g and YALI0F18502g.
- UDP-D-glucose [cytoplasm] + 1.19048 prot_Q6CDD3 [cytoplasm] -> (1-3)-beta-D-glucan [cell envelope] + H+_p+1 [cytoplasm] + UDP [cytoplasm]. 1,3-beta-glucan synthase, encoded by YALI0C01411g.
- UDP-D-glucose [cytoplasm] + 22.6894 prot_Q6C549 [cytoplasm] -> (1-3)-beta-D-glucan [cell envelope] + H+_p+1 [cytoplasm] + UDP [cytoplasm]. 1,3-beta-glucan synthase, encoded by YALI0E21021g.
- UDP-D-glucose [cytoplasm] + 0.377978 prot_Q6CBZ2 [cytoplasm] -> H+_p+1 [cytoplasm] + UDP [cytoplasm] + (1-6)-beta-D-glucan [cell envelope]. (1-6)-beta-glucan synthase, encoded by YALI0C14190g.
- cellobiose + H2O + 0.0262731 prot_Q6C391 -> 2 D-glucose in the cytoplasm. cellobiose glucohydrolase, encoded by YALI0F01672g.
- cellobiose + H2O + 1.33234 prot_Q6C8M9 -> 2 D-glucose in the cytoplasm. cellobiose glucohydrolase, encoded by YALI0D18381g.
- cellobiose + H2O + 0.0262847 prot_Q6CEN5 -> 2 D-glucose in the cytoplasm. cellobiose glucohydrolase, encoded by YALI0B14289g.

Subsystem: Starch and sucrose metabolism